One subsystem of Rhodosporidium toruloides-GEM_v1.3.0 (ranaabarghout/kinGEMs), a genome-scale metabolic model of Rhodotorula toruloides NP11: 3 reactions and 3 genes.
The model file names no subsystems; reactions are grouped by the subsystem or pathway that their identifiers have in BiGG, VMH, KEGG or MetaCyc, so a group may be only a fragment of its pathway.

- 2-oxobutanoate + H+ + pyruvate -> (S)-2-acetyl-2-hydroxybutanoate + CO2 in the mitochondrion. 2-aceto-2-hydroxybutanoate synthase (EC 2.2.1.6), encoded by (RHTO_03988 and RHTO_03298) or RHTO_03298. Rhea 27654; KEGG R08648; MetaNetX MNXR95260. Included by getModelFromHomology
- (2R,3S)-3-isopropylmalate + NAD -> (2S)-2-isopropyl-3-oxosuccinate + H+ + NADH in the cytoplasm. 3-isopropylmalate dehydrogenase (EC 1.1.1.85), encoded by RHTO_07196. Rhea 10892; KEGG R04426; MetaNetX MNXR100878;MNXR142034. Included by getModelFromHomology
- H+ + 2 pyruvate -> 2-acetyllactic acid + CO2 in the mitochondrion. acetolactate synthase (EC 2.2.1.6), encoded by (RHTO_03988 and RHTO_03298) or RHTO_03298. Rhea 20501; KEGG R00006; MetaNetX MNXR106335. Included by getModelFromHomology

Subsystem: C5-Branched dibasic acid metabolism